One subsystem of Generated by homology with MetaCyc database (JunGeng/Microbiota-D3), a genome-scale metabolic model of an organism or community that the file does not name: 17 reactions and 18 genes.

1. lysinemdashtRNA ligase, EC 6.1.1.6
   ATP + L-lysine + LYS-tRNAs → AMP + Charged-LYS-tRNAs + diphosphate  (system)
   Genes: WP_012739895.1

2. valinemdashtRNA ligase, EC 6.1.1.9
   ATP + L-valine + VAL-tRNAs → AMP + Charged-VAL-tRNAs + diphosphate  (system)
   Genes: WP_041688143.1

3. threoninemdashtRNA ligase, EC 6.1.1.3
   ATP + L-threonine + THR-tRNAs → AMP + Charged-THR-tRNAs + diphosphate  (system)
   Genes: WP_012740780.1

4. glutamatemdashtRNA ligase;glutamyl-tRNAGlu synthetase, EC 6.1.1.17
   ATP + L-glutamate + GLT-tRNAs → AMP + Charged-GLT-tRNAs + diphosphate  (system)
   Genes: WP_012740630.1

5. methioninemdashtRNA ligase, EC 6.1.1.10
   ATP + ALA-tRNAs + L-methionine → AMP + Charged-MET-tRNAs + diphosphate  (system)
   Genes: WP_012740243.1

6. isoleucinemdashtRNA ligase, EC 6.1.1.5
   ATP + L-isoleucine + ILE-tRNAs → AMP + Charged-ILE-tRNAs + diphosphate  (system)
   Genes: WP_041688344.1

7. tryptophanmdashtRNA ligase, EC 6.1.1.2
   ATP + L-tryptophan + TRP-tRNAs → AMP + Charged-TRP-tRNAs + diphosphate  (system)
   Genes: WP_012739566.1

8. glutaminyl-tRNA synthetase;glutaminemdashtRNA ligase, EC 6.1.1.18
   ATP + L-glutamine + GLN-tRNAs → AMP + Charged-GLN-tRNAs + diphosphate  (system)
   Genes: WP_012738752.1

9. aspartyl-tRNAAsp synthetase;aspartatemdashtRNA ligase;aspartyl-tRNA synthetase, EC 6.1.1.12
   ASP-tRNAs + ATP + L-aspartate → AMP + Charged-ASP-tRNAs + diphosphate  (system)
   Genes: WP_012738696.1 or WP_012740701.1

10. methioninemdashtRNA ligase, EC 6.1.1.10
   ATP + ALA-tRNAs + L-methionine → AMP + L-methionyl-tRNA(fMet) + diphosphate  (system)
   Genes: WP_012740243.1

11. alaninemdashtRNA ligase, EC 6.1.1.7
   ALA-tRNAs + ATP + L-alanine → AMP + Charged-ALA-tRNAs + diphosphate  (system)
   Genes: WP_081458289.1

12. phenylalaninemdashtRNA ligase, EC 6.1.1.20
   ATP + L-phenylalanine + PHE-tRNAs → AMP + Charged-PHE-tRNAs + diphosphate  (system)
   Genes: WP_012739572.1 or WP_022099095.1

13. leucinemdashtRNA ligase, EC 6.1.1.4
   ATP + L-leucine + LEU-tRNAs → AMP + Charged-LEU-tRNAs + diphosphate  (system)
   Genes: WP_041688000.1

14. tyrosinemdashtRNA ligase, EC 6.1.1.1
   ATP + L-tyrosine + TYR-tRNAs → AMP + Charged-TYR-tRNAs + diphosphate  (system)
   Genes: WP_041688109.1

15. L-serine:tRNASer ligase (AMP-forming);seryl-tRNAser synthetase, EC 6.1.1.11
   ATP + L-serine + SER-tRNAs → AMP + Charged-SER-tRNAs + diphosphate  (system)
   Genes: WP_012740268.1

16. cysteinemdashtRNA ligase, EC 6.1.1.16
   ATP + L-cysteine + CYS-tRNAs → AMP + Charged-CYS-tRNAs + diphosphate  (system)
   Genes: WP_012738740.1

17. argininemdashtRNA ligase, EC 6.1.1.19
   L-arginine + ARG-tRNAs + ATP → AMP + Charged-ARG-tRNAs + diphosphate  (system)
   Genes: WP_012738775.1

Subsystem: tRNA charging